sucrose degradation III (sucrose invertase) in an organism or community that the file does not name
Subsystem of CAG-269_sp904384245 (ParkinsonLab/Chicken_microbiome), a genome-scale metabolic model of an organism or community that the file does not name. It holds 4 reactions and 1 gene.

1. D-glucose-6-phosphate aldose-ketose-isomerase (rxn00558_c0), EC 5.3.1.9
   D-glucose-6-phosphate ⇌ D-fructose-6-phosphate  (cytosol)
   Genes: k141_79_3623_2382

2. beta-D-Glucose 6-phosphate ketol-isomerase (rxn02380_c0), EC 5.3.1.9
   beta-D-Glucose 6-phosphate ⇌ D-fructose-6-phosphate  (cytosol)
   Genes: k141_79_3623_2382

3. alpha-D-Glucose 6-phosphate ketol-isomerase (rxn01977_c0), EC 5.3.1.9
   D-glucose-6-phosphate ⇌ beta-D-Glucose 6-phosphate  (cytosol)
   Genes: k141_79_3623_2382

4. alpha-D-Glucose 6-phosphate ketol-isomerase (rxn15364_c0), EC 5.3.1.9
   6-O-phosphonato-alpha-D-glucopyranose ⇌ 6-O-phosphonato-beta-D-fructofuranose  (cytosol)
   Genes: k141_79_3623_2382